One subsystem of SRR9220542.asm1 (Gibbons-Lab/2021_microbiome_course_data), a genome-scale metabolic model of an organism or community that the file does not name: 4 reactions and 1 gene.
The model file names no subsystems; reactions are grouped by the subsystem or pathway that their identifiers have in BiGG, VMH, KEGG or MetaCyc, so a group may be only a fragment of its pathway.

reaction | equation | compartment | EC | gene rule | PMID
Alpha-glucuronidase, de-branching xylan | H2O + Xylan (4 backbone units, 1 glcur side chain) <-> D-Glucuronate + Xylotetraose | cytosol | - | - | -
Exo-xylosidase | 3 H2O + Xylotetraose <-> 4 D-Xylose | cytosol | - | k141_68_17 | -
Exo-xylosidase | 2 H2O + Xylotriose <-> 3 D-Xylose | cytosol | - | k141_68_17 | -
Exo-xylosidase | H2O + Xylobiose <-> 2 D-Xylose | cytosol | - | k141_68_17 | -

Subsystem: Xylan Metabolism